Porphyrin and chlorophyll metabolism in Zea mays
Subsystem of Evidenced-Zma-Model_SEED_model (cropsinsilico/tissue-specific-FBA-models), a genome-scale metabolic model of Zea mays. It holds 48 reactions and 67 genes.
The model file names no subsystems; reactions are grouped by the subsystem or pathway that their identifiers have in BiGG, VMH, KEGG or MetaCyc, so a group may be only a fragment of its pathway.

1. porphobilinogen 4-2-carboxyethyl-3-carboxymethylpyrrol-2-ylmethyltransferase hydrolysing (rxn00060_c0), EC 2.5.1.61
   H2O + 4 Porphobilinogen <=> Hydroxymethylbilane + 4 NH3  (cytosol_0)
   Genes: GRMZM2G026117_T02.CDS or GRMZM2G041159_T02.CDS or GRMZM2G041159_T01.CDS or GRMZM2G041159_T03.CDS or GRMZM2G026117_T01.CDS or GRMZM2G026117_T03.CDS

2. Hydroxymethylbilane hydro-lyase(cyclizing) (rxn02264_c0), EC 4.2.1.75
   Hydroxymethylbilane <=> H2O + UroporphyrinogenIII  (cytosol_0)
   Genes: AC209626.2_FGT013.CDS

3. Uroporphyrinogen-III carboxy-lyase (rxn02288_c0), EC 4.1.1.37
   UroporphyrinogenIII + 4 H+ <=> CoproporphyrinogenIII + 4 CO2  (cytosol_0)
   Genes: GRMZM2G377609_T03.CDS or GRMZM2G044074_T02.CDS or GRMZM2G377609_T01.CDS or GRMZM2G024738_T01.CDS or GRMZM2G025031_T03.CDS or GRMZM2G025031_T01.CDS or GRMZM2G024738_T04.CDS or GRMZM2G044074_T01.CDS or GRMZM2G024738_T03.CDS or GRMZM2G377609_T02.CDS or GRMZM2G377609_T04.CDS or GRMZM2G025031_T02.CDS or GRMZM2G024738_T02.CDS

4. Coproporphyrinogen:oxygen oxidoreductase(decarboxylating) (rxn02303_c0), EC 1.3.3.3
   CoproporphyrinogenIII + O2 + 2 H+ => ProtoporphyrinogenIX + 2 H2O + 2 CO2  (cytosol_0)
   Genes: GRMZM2G032282_T01.CDS

5. Protoporphyrinogen-IX:oxygen oxidoreductase (rxn02304_c0), EC 1.3.3.4
   3 O2 + ProtoporphyrinogenIX <=> 3 H2O2 + Protoporphyrin  (cytosol_0)
   Genes: GRMZM2G141992_T01.CDS or GRMZM2G039396_T01.CDS or GRMZM2G364901_T01.CDS or GRMZM2G364901_T03.CDS or GRMZM2G364901_T02.CDS or GRMZM2G364901_T04.CDS

6. protoheme ferro-lyase protoporphyrin-forming (rxn00224_c0), EC 4.99.1.1
   Fe2+ + Protoporphyrin <=> 2 H+ + Heme  (cytosol_0)
   Genes: GRMZM2G113325_T01.CDS or GRMZM2G047095_T01.CDS or GRMZM2G047095_T05.CDS or GRMZM2G159013_T01.CDS or GRMZM2G047095_T04.CDS or GRMZM2G047095_T03.CDS or GRMZM2G047095_T02.CDS

7. protoheme IX farnesyltransferase (rxn05120_c0), EC 2.5.1.-
   Heme + H2O + Farnesyldiphosphate => hemeO + PPi + H+  (cytosol_0)
   Genes: GRMZM2G162776_T02.CDS or GRMZM2G162776_T03.CDS or GRMZM2G178859_T03.CDS or GRMZM2G178859_T02.CDS or GRMZM2G178859_T04.CDS or GRMZM2G162776_T01.CDS or GRMZM2G178859_T01.CDS

8. Magnesium-protoporphyrin IX chelatase (rxn02733_c0), EC 6.6.1.1
   ATP + Protoporphyrin + Mg + H2O <=> ADP + 3 H+ + Mg-protoporphyrin IX + Phosphate  (cytosol_0)
   Genes: GRMZM2G419806_T03.CDS or GRMZM2G043453_T02.CDS or GRMZM2G419806_T01.CDS or GRMZM2G323024_T01.CDS or GRMZM2G043453_T01.CDS or GRMZM2G419806_T02.CDS

9. S-adenosyl-L-methionine magnesium-protoporphyrin-IX O-methyltransferase (rxn02959_c0), EC 2.1.1.11
   Mg-protoporphyrin IX + S-Adenosyl-L-methionine <=> S-Adenosyl-homocysteine + Mg-Protoporphyrin IX 13-monomethyl ester  (cytosol_0)
   Genes: GRMZM2G161673_T01.CDS

10. magnesium-protoporphyrin-IX 13-monomethyl ester NADPH oxygen oxidoreductase hydroxylating (rxn38381_c0), EC 1.14.13.81
   NADPH + H+ + O2 + Mg-Protoporphyrin IX 13-monomethyl ester => 13(1)-Hydroxy-Mg-protoporphyrin IX 13-monomethyl ester + NADP + H2O  (cytosol_0)
   Genes: GRMZM2G081462_T01.CDS or GRMZM2G081462_T02.CDS or GRMZM2G043109_T01.CDS

11. magnesium-protoporphyrin-IX 13-monomethyl ester NADPH oxygen oxidoreductase hydroxylating (rxn04153_c0), EC 1.14.13.81
   13(1)-Hydroxy-Mg-protoporphyrin IX 13-monomethyl ester + NADPH + H+ + O2 => 13(1)-Oxo-Mg-protoporphyrin IX 13-monomethyl ester + NADP + 2 H2O  (cytosol_0)
   Genes: GRMZM2G081462_T01.CDS or GRMZM2G081462_T02.CDS or GRMZM2G043109_T01.CDS

12. magnesium-protoporphyrin-IX 13-monomethyl ester NADPH oxygen oxidoreductase hydroxylating (rxn04154_c0), EC 1.14.13.81
   NADPH + 13(1)-Oxo-Mg-protoporphyrin IX 13-monomethyl ester + O2 <=> Divinylprotochlorophyllide + NADP + 2 H2O  (cytosol_0)
   Genes: GRMZM2G081462_T01.CDS or GRMZM2G081462_T02.CDS or GRMZM2G043109_T01.CDS

13. chlorophyllide-a:NADP+ 7,8-oxidoreductase (rxn04162_c0), EC 1.3.1.33
   NADPH + Divinylprotochlorophyllide + H+ => Divinyl chlorophyllide a + NADP  (cytosol_0)
   Genes: unknown gene

14. chlorophyllide-a:NADP+ oxidoreductase (rxn04159_c0), EC 1.3.1.75
   NADPH + Divinyl chlorophyllide a + H+ => NADP + Chlorophyllide  (cytosol_0)
   Genes: unknown gene

15. chlorophyllide-a:phytyl-diphosphate phytyltransferase (rxn04161_c0), EC 2.5.1.62
   Phytyl diphosphate + Chlorophyllide + H+ <=> PPi + Chlorophyll a  (cytosol_0)
   Genes: GRMZM2G162672_T01.CDS or GRMZM2G162672_T02.CDS

16. chlorophyllide-a NADPH oxygen 71-oxidoreductase hydroxylating (rxn11737_c0), EC 1.14.13.122
   NADPH + H+ + O2 + Chlorophyllide => 7-Hydroxychlorophyllide a + NADP + H2O  (cytosol_0)
   Genes: GRMZM2G038487_T01.CDS or GRMZM2G171390_T04.CDS or GRMZM2G171390_T05.CDS or GRMZM2G038487_T03.CDS or GRMZM2G171390_T03.CDS or GRMZM2G171390_T01.CDS or GRMZM2G171390_T02.CDS or GRMZM2G038487_T02.CDS or GRMZM2G038487_T04.CDS

17. 71-hydroxychlorophyllide-a NADPH oxygen 71-oxidoreductase (rxn11738_c0), EC 1.14.13.122
   NADPH + H+ + O2 + 7-Hydroxychlorophyllide a => NADP + 2 H2O + Chlorophyllide b  (cytosol_0)
   Genes: GRMZM2G038487_T01.CDS or GRMZM2G171390_T04.CDS or GRMZM2G171390_T05.CDS or GRMZM2G038487_T03.CDS or GRMZM2G065194_T01.CDS or GRMZM2G171390_T03.CDS or GRMZM2G171390_T01.CDS or GRMZM2G171390_T02.CDS or GRMZM2G038487_T02.CDS or GRMZM2G038487_T04.CDS

18. chlorophyllide-b phytyl-diphosphate phytyltransferase (rxn15937_c0), EC 2.5.1.62
   Phytyl diphosphate + Chlorophyllide b + H+ <=> PPi + Chlorophyll b  (cytosol_0)
   Genes: GRMZM2G162672_T01.CDS or GRMZM2G162672_T02.CDS

19. 7(1)-hydroxychlorophyll-a:NAD+ oxidoreductase (rxn15939_c0), EC 1.1.1.294
   7(1)-Hydroxychlorophyll a + NAD <=> NADH + Chlorophyll b  (cytosol_0)
   Genes: GRMZM2G170013_T02.CDS or GRMZM2G065194_T01.CDS or GRMZM2G170013_T01.CDS

20. 7(1)-hydroxychlorophyll-a:NADP+ oxidoreductase (rxn15940_c0), EC 1.1.1.294
   NADP + 7(1)-Hydroxychlorophyll a <=> NADPH + Chlorophyll b  (cytosol_0)
   Genes: GRMZM2G170013_T02.CDS or GRMZM2G065194_T01.CDS or GRMZM2G170013_T01.CDS

21. Mg-protoporphyrin IX magnesio-lyase (rxn26518_c0), EC 6.6.1.1
   Mg-protoporphyrin IX + ADP + 3 H+ + Phosphate => Protoporphyrin + Mg + ATP + H2O  (cytosol_0)
   Genes: unknown gene

22. coproporphyrinogen-III S-adenosyl-L-methionine oxidoreductasedecarboxylating (rxn04704_c0), EC 1.3.99.22
   2 L-Methionine + ProtoporphyrinogenIX + 2 5'-Deoxyadenosine + 2 CO2 => CoproporphyrinogenIII + 2 S-Adenosyl-L-methionine  (cytosol_0)
   Genes: unknown gene

23. S-Adenosyl-L-methionine:uroporphyrin-III C-methyltransferase (rxn02287_c0), EC 2.1.1.107
   UroporphyrinogenIII + 2 S-Adenosyl-L-methionine => 2 S-Adenosyl-homocysteine + Precorrin 2 + H+  (cytosol_0)
   Genes: unknown gene

24. FCLT (rxn28098_d0), EC 4.99.1.1
   Fe2+ + Protoporphyrin <=> 2 H+ + Heme  (plastid_0)
   Genes: GRMZM2G113325_T01.CDS or GRMZM2G047095_T01.CDS or GRMZM2G047095_T05.CDS or GRMZM2G159013_T01.CDS or GRMZM2G047095_T04.CDS or GRMZM2G047095_T03.CDS or GRMZM2G047095_T02.CDS

25. (S)-4-Amino-5-oxopentanoate 4,5-aminomutase (rxn27920_d0), EC 5.4.3.8
   5-Aminolevulinate <=> L-Glutamate1-semialdehyde  (plastid_0)
   Genes: GRMZM2G116258_T01.CDS

26. Mg-protoporphyrin IX magnesio-lyase d0 (rxn26518_d0), EC 6.6.1.1
   ATP + Protoporphyrin + Mg + H2O <=> ADP + 3 H+ + Mg-protoporphyrin IX + Phosphate  (plastid_0)
   Genes: GRMZM2G419806_T03.CDS or GRMZM2G043453_T02.CDS or GRMZM2G419806_T01.CDS or GRMZM2G323024_T01.CDS or GRMZM2G043453_T01.CDS or GRMZM2G419806_T02.CDS

27. magnesium protoporphyrin IX methyltransferase d0 (rxn25973_d0), EC 2.1.1.11
   Mg-protoporphyrin IX + S-Adenosyl-L-methionine <=> S-Adenosyl-homocysteine + Mg-Protoporphyrin IX 13-monomethyl ester  (plastid_0)
   Genes: GRMZM2G161673_T01.CDS

28. RXN1F-66 (rxn28811_d0), EC 2.5.1.62
   Phytyl diphosphate + Chlorophyllide + H+ <=> PPi + Chlorophyll a  (plastid_0)
   Genes: GRMZM2G162672_T01.CDS or GRMZM2G162672_T02.CDS

29. chlorophyll-b synthase d0 (rxn24367_d0), EC 1.13.12.14, 1.14.13.122
   NADPH + H+ + O2 + Chlorophyllide => 7-Hydroxychlorophyllide a + NADP + H2O  (plastid_0)
   Genes: GRMZM2G038487_T01.CDS or GRMZM2G171390_T04.CDS or GRMZM2G171390_T05.CDS or GRMZM2G038487_T03.CDS or GRMZM2G171390_T03.CDS or GRMZM2G171390_T01.CDS or GRMZM2G171390_T02.CDS or GRMZM2G038487_T02.CDS or GRMZM2G038487_T04.CDS

30. 71-hydroxychlorophyllide a monooxygenase d0 (rxn24368_d0), EC 1.13.12.14, 1.14.13.122
   NADPH + H+ + O2 + 7-Hydroxychlorophyllide a => NADP + 2 H2O + Chlorophyllide b  (plastid_0)
   Genes: GRMZM2G038487_T01.CDS or GRMZM2G171390_T04.CDS or GRMZM2G171390_T05.CDS or GRMZM2G038487_T03.CDS or GRMZM2G065194_T01.CDS or GRMZM2G171390_T03.CDS or GRMZM2G171390_T01.CDS or GRMZM2G171390_T02.CDS or GRMZM2G038487_T02.CDS or GRMZM2G038487_T04.CDS

31. RXN-7674 (rxn28350_d0), EC 2.5.1.-
   Phytyl diphosphate + Chlorophyllide b + H+ <=> PPi + Chlorophyll b  (plastid_0)
   Genes: GRMZM2G162672_T01.CDS or GRMZM2G162672_T02.CDS

32. chlorophyllide b reductase d0 (rxn37284_d0), EC 1.1.1.294
   7(1)-Hydroxychlorophyll a + NAD <=> NADH + Chlorophyll b  (plastid_0)
   Genes: GRMZM2G170013_T02.CDS or GRMZM2G065194_T01.CDS or GRMZM2G170013_T01.CDS

33. chlorophyllide b reductase d0 (rxn37283_d0), EC 1.1.1.294
   NADP + 7(1)-Hydroxychlorophyll a <=> NADPH + Chlorophyll b  (plastid_0)
   Genes: GRMZM2G170013_T02.CDS or GRMZM2G065194_T01.CDS or GRMZM2G170013_T01.CDS

34. pheophorbide-a,NADPH:oxygen oxidoreductase (biladiene-forming) (rxn14170_c0), EC 1.14.12.20
   NADPH + 2 H+ + O2 + Pheophorbide a <=> Red chlorophyll catabolite + NADP  (cytosol_0)
   Genes: GRMZM2G339563_T01.CDS

35. pheophorbide a oxygenase d0 (rxn24416_d0), EC 1.14.12.20
   NADPH + 2 H+ + O2 + Pheophorbide a <=> Red chlorophyll catabolite + NADP  (plastid_0)
   Genes: GRMZM2G339563_T01.CDS

36. (S)-4-Amino-5-oxopentanoate 4,5-aminomutase (rxn38136_m0), EC 5.4.3.8
   L-Glutamate1-semialdehyde <=> 5-Aminolevulinate  (mitochondria_0)
   Genes: GRMZM2G116258_T01.CDS

37. ferroxidase iron II oxygen oxidoreductase d0 (rxn31826_d0), EC 1.16.3.1
   4 Fe2+ + 4 H+ + O2 => 2 H2O + 4 fe3  (plastid_0)
   Genes: unknown gene

38. 5-aminolevulinate hydro-lyase adding 5-aminolevulinate and cyclizing; porphobilinogen-forming (rxn00029_c0), EC 4.2.1.24
   2 H2O + Porphobilinogen + H+ => 2 5-Aminolevulinate  (cytosol_0)
   Genes: unknown gene

39. (S)-4-Amino-5-oxopentanoate 4,5-aminomutase (rxn01629_c0), EC 5.4.3.8
   5-Aminolevulinate <=> L-Glutamate1-semialdehyde  (cytosol_0)
   Genes: GRMZM2G116258_T01.CDS

40. 5-Aminolevulinate hydro-lyase(adding 5-aminolevulinate and (rxn28081_d0), EC 4.2.1.24
   2 5-Aminolevulinate => 2 H2O + H+ + Porphobilinogen  (plastid_0)
   Genes: unknown gene

41. uroporphyrinogen I synthetase d0 (rxn20490_d0), EC 2.5.1.61
   H2O + 4 Porphobilinogen <=> Hydroxymethylbilane + 4 NH3  (plastid_0)
   Genes: GRMZM2G026117_T02.CDS or GRMZM2G041159_T02.CDS or GRMZM2G041159_T01.CDS or GRMZM2G041159_T03.CDS or GRMZM2G026117_T01.CDS or GRMZM2G026117_T03.CDS

42. URO-synthase_d0 (rxn27433_d0), EC 4.2.1.75
   Hydroxymethylbilane <=> H2O + UroporphyrinogenIII  (plastid_0)
   Genes: AC209626.2_FGT013.CDS

43. uroporphyrinogen III decarboxylase d0 (rxn27432_d0), EC 4.1.1.37
   UroporphyrinogenIII + 4 H+ => CoproporphyrinogenIII + 4 CO2  (plastid_0)
   Genes: GRMZM2G377609_T03.CDS or GRMZM2G044074_T02.CDS or GRMZM2G377609_T01.CDS or GRMZM2G024738_T01.CDS or GRMZM2G025031_T03.CDS or GRMZM2G025031_T01.CDS or GRMZM2G024738_T04.CDS or GRMZM2G044074_T01.CDS or GRMZM2G024738_T03.CDS or GRMZM2G377609_T02.CDS or GRMZM2G377609_T04.CDS or GRMZM2G025031_T02.CDS or GRMZM2G024738_T02.CDS

44. coproporphyrinogen III oxidase d0 (rxn25989_d0), EC 1.3.3.3
   CoproporphyrinogenIII + O2 + 2 H+ => ProtoporphyrinogenIX + 2 H2O + 2 CO2  (plastid_0)
   Genes: GRMZM2G032282_T01.CDS

45. porphobilinogen deaminase d0 (rxn35409_d0), EC 2.5.1.61, 4.3.1.8
   H2O + 4 Porphobilinogen => Hydroxymethylbilane + 4 Ammonia  (plastid_0)
   Genes: unknown gene

46. Fe(II):oxygen oxidoreductase (rxn00056_c0), EC 1.16.3.1
   4 fe3 + 2 H2O => 4 Fe2+ + 4 H+ + O2  (cytosol_0)
   Genes: unknown gene

47. 4VCR (rxn28310_d0), EC 1.3.1.75
   Chlorophyllide + NADP => NADPH + Divinyl chlorophyllide a + H+  (plastid_0)
   Genes: unknown gene

48. RXN-5285 (rxn28309_d0), EC 1.3.1.33
   Divinyl chlorophyllide a + NADP => NADPH + H+ + Divinylprotochlorophyllide  (plastid_0)
   Genes: unknown gene